One subsystem of task4_part1 (Omid-SH/COBRA-toolbox), a genome-scale metabolic model of an organism or community that the file does not name: 9 reactions.
The model file names no subsystems; reactions are grouped by the subsystem or pathway that their identifiers have in BiGG, VMH, KEGG or MetaCyc, so a group may be only a fragment of its pathway.

- ala-L ⇌ ala-D in the cytosol. Alanine racemase (EC 5.1.1.1), no gene assigned.
- ala-D + FAD + H2O → FADH2 + Ammonium + Pyruvate in the cytosol. D-Amino acid dehydrogenase (EC 1.4.99.1), no gene assigned. Closed in the default model.
- 2-Oxoglutarate + ala-L ⇌ glu-L + Pyruvate in the cytosol. L-alanine transaminase (EC 2.6.1.2), no gene assigned.
- 2-Oxoglutarate + asp-L ⇌ Oxaloacetate + glu-L in the cytosol. Aspartate transaminase (EC 2.6.1.1), no gene assigned.
- asn-L + H2O → asp-L + Ammonium in the periplasm. L-asparaginase (EC 3.5.1.1, 3.5.1.38, 3.5.5.4), no gene assigned. Closed in the default model.
- asn-L + H2O → asp-L + Ammonium in the cytosol. L-asparaginase (EC 3.5.1.1, 3.5.1.38, 3.5.5.4), no gene assigned.
- asp-L + ATP C10H12N5O13P3 + gln-L + H2O → AMP C10H12N5O7P + asn-L + glu-L + H+ + Diphosphate in the cytosol. Asparagine synthase (glutamine-hydrolysing) (EC 6.3.5.4), no gene assigned.
- asp-L + ATP C10H12N5O13P3 + Ammonium → AMP C10H12N5O7P + asn-L + H+ + Diphosphate in the cytosol. Asparagine synthetase (EC 6.3.1.1, 6.3.5.4), no gene assigned.
- asp-L → Fumarate + Ammonium in the cytosol. L-aspartase (EC 4.3.1.1), no gene assigned. Closed in the default model.

Subsystem: Alanine and Aspartate Metabolism